Path2Models BMID000000141017: Glyoxylate and dicarboxylate metabolism
Organism: Xylella fastidiosa (strain M23)
14 reactions and 28 genes.
The model assigns no subsystems; reactions are grouped by the KEGG pathway of their KEGG reaction, so a group may be only a fragment of its pathway. Arrows are two-way because the pipeline did not curate directions.

1. isocitrate hydro-lyase (cis-aconitate-forming), EC 4.2.1.3
   H2O + cis-aconitate(3-) <=> isocitrate(3-)  (intracellular)
   Genes: XfasM23_0224 or XfasM23_0227 or XfasM23_0533 or XfasM23_0534

2. citrate hydro-lyase (cis-aconitate-forming), EC 4.2.1.3, 4.2.1.4
   H2O + cis-aconitate(3-) <=> citrate  (intracellular)
   Genes: XfasM23_0224 or XfasM23_0227 or XfasM23_0533 or XfasM23_0534 or MetaCyc_GJJI_240_MONOMER or MetaCyc_GJJI_243_MONOMER or MetaCyc_GJJI_562_MONOMER

3. acetyl-CoA:oxaloacetate C-acetyltransferase (thioester-hydrolysing), EC 2.3.3.1, 2.3.3.3, 4.1.3.7
   H2O + acetyl-CoA(4-) + oxaloacetate <=> H(+) + CoA + citrate  (intracellular)
   Genes: XfasM23_0787 or MetaCyc_GJJI_815_MONOMER

4. L-Glutamate:ammonia ligase (ADP-forming), EC 6.3.1.2
   H(+) + L-glutamine zwitterion + ADP + phosphate <=> NH4(+) + ATP + L-glutamate  (intracellular)
   Genes: XfasM23_1090 or MetaCyc_GJJI_1120_MONOMER

5. L-glutamate:ferredoxin oxidoreductase (transaminating), EC 1.4.7.1
   2 H(+) + 2 reduced ferredoxin + 2-oxoglutarate + L-glutamine zwitterion <=> 2 oxidized ferredoxin + 2 L-glutamate  (intracellular)
   Genes: MetaCyc_GJJI_2214_MONOMER or MetaCyc_GJJI_2215_MONOMER

6. glycine synthase, EC 1.4.4.2, 1.8.1.4, 2.1.2.10
   glycine + (6S)-5,6,7,8-tetrahydrofolate + NAD(+) <=> NADH(2-) + CO(2) + NH4(+) + (6R)-5,10-methylenetetrahydrofolate  (intracellular)
   Genes: XfasM23_0135 or XfasM23_0136 or MetaCyc_GJJI_149_MONOMER

7. 5,10-Methylenetetrahydrofolate:glycine hydroxymethyltransferase, EC 2.1.2.1
   (6R)-5,10-methylenetetrahydrofolate + H2O + glycine <=> L-serine + (6S)-5,6,7,8-tetrahydrofolate  (intracellular)
   Genes: XfasM23_1851 or XfasM23_0136 or MetaCyc_GJJI_1892_MONOMER

8. L-Serine:glyoxylate aminotransferase, EC 2.6.1.45
   L-serine + glyoxylate <=> glycine + 3-hydroxypyruvate  (intracellular)
   Genes: XfasM23_1851

9. 10-Formyltetrahydrofolate amidohydrolase, EC 3.5.1.10
   H2O + 10-formyltetrahydrofolate(2-) <=> H(+) + formate + (6S)-5,6,7,8-tetrahydrofolate  (intracellular)
   Genes: XfasM23_1100 or MetaCyc_GJJI_1130_MONOMER

10. (S)-malate:NAD+ oxidoreductase, EC 1.1.1.299, 1.1.1.37, 1.1.1.38
   H(+) + NADH(2-) + oxaloacetate <=> NAD(+) + (S)-malate  (intracellular)
   Genes: XfasM23_0485 or MetaCyc_GJJI_512_MONOMER or MetaCyc_GJJI_1567_MONOMER

11. 4-hydroxy-2-oxoglutarate glyoxylate-lyase (pyruvate-forming), EC 4.1.1.3, 4.1.2.14, 4.1.3.16
   pyruvate + glyoxylate <=> 4-hydroxy-2-oxoglutarate(2-)  (intracellular)
   Genes: XfasM23_0334

12. 2-Phosphoglycolate phosphohydrolase, EC 3.1.3.18
   H2O + 2-phosphonatoglycolate(3-) <=> glycolate + phosphate  (intracellular)
   Genes: XfasM23_1573 or MetaCyc_GJJI_1608_MONOMER

13. (R)-3-Hydroxybutanoyl-CoA:NADP+ oxidoreductase, EC 1.1.1.36
   H(+) + acetoacetyl-CoA(4-) + NADPH <=> (R)-3-hydroxybutanoyl-CoA(4-) + NADP(+)  (intracellular)
   Genes: XfasM23_0254

14. hydrogen-peroxide:hydrogen-peroxide oxidoreductase, EC 1.11.1.21, 1.11.1.6
   2 H2O + dioxygen <=> 2 hydrogen peroxide  (intracellular)
   Genes: MetaCyc_GJJI_1397_MONOMER

Genes: XfasM23_0224, XfasM23_0227, XfasM23_0533, XfasM23_0534, MetaCyc_GJJI_240_MONOMER, MetaCyc_GJJI_243_MONOMER, MetaCyc_GJJI_562_MONOMER, XfasM23_0787, MetaCyc_GJJI_815_MONOMER, XfasM23_0485, MetaCyc_GJJI_512_MONOMER, MetaCyc_GJJI_1567_MONOMER, XfasM23_1090, MetaCyc_GJJI_1120_MONOMER, XfasM23_1851, XfasM23_0136, MetaCyc_GJJI_1892_MONOMER, XfasM23_0334, XfasM23_1100, MetaCyc_GJJI_1130_MONOMER, XfasM23_1573, MetaCyc_GJJI_1608_MONOMER, XfasM23_0254, XfasM23_0135, MetaCyc_GJJI_149_MONOMER, MetaCyc_GJJI_2214_MONOMER, MetaCyc_GJJI_2215_MONOMER, MetaCyc_GJJI_1397_MONOMER